1496.2548.PATRIC.KEGGprot.bhi (csbl/cdifficile_diet_interactions): Reactions with no subsystem
Organism: an organism or community that the file does not name
105 reactions and 185 genes.
Identifiers like mpz:Marpi_0688 are KEGG genes, often of other species, which seem to stand in for this genome's matching genes.

reaction | equation | compartment | EC | gene rule | PMID
Pled | 2 GTP <-> cdiGMP + 2 PPi + 2 H+ | cytosol | 2.7.7.65 | mpz:Marpi_0688 or mfz:AOB57_012800 or tjr:TherJR_1765 or taf:THA_710 or mbu:Mbur_1899 or nap:C3L23_05350 or paih:ASL14_26080 or pdc:CDIF630_00650 or dei:C4375_17490 or hho:HydHO_1391 or arc:ABLL_1602 or cpaf:C6V80_04745 or aell:AELL_1564 or emt:CPZ25_011810 or pht:BLM14_10260 or cdc:CD196_0477 or afl:Aflv_1936 or mev:Metev_1159 or orm:HTY61_05640 or ddf:DEFDS_0740 or acp:A2cp1_2397 or gpa:GPA_18190 or mpy:Mpsy_3013 or ome:OLMES_3581 or wen:wHa_01880 or rbe:RBE_0973 or mmaz:MmTuc01_3093 or jal:BZG29_19220 or clj:CLJU_c28290 or cthd:CDO33_10005 or kst:KSMBR1_1896 or mls:MSLAZ_1145 or nap:C3L23_00405 or rpg:MA5_02515 or pseg:D3H65_14115 or brn:D1F64_13535 or aar:Acear_0873 or gtl:EP073_00665 or hebr:AEBR_0662 or mzi:HWN40_06070 or mgm:Mmc1_2943 or ahs:AHALO_2094 or mbu:Mbur_2108 or mpli:E1742_00420 | -
Phosphodiesterase (Misleading) | H2O + cdiGMP <-> 5'-Phosphoguanylyl(3'->5')guanosine + H+ | cytosol | 3.1.4.52 | keu:S101446_02025 or enf:AKI40_0896 or vas:GT360_09370 or kna:B0W47_00965 or ksc:CD178_02739 or enr:H650_10540 or pzu:PHZ_c0552 or lbq:CKQ53_14005 or vcl:VCLMA_A1440 | -
Hydrogen Sulfide Nadp Oxidoreductase | 3 H2O + NADP + H2S <-> Sulfite + NADPH + 5 H+ | cytosol | - | cdc:CD196_2089 or cdf:CD630_22320 or cdf:CD630_22310 or tsh:Tsac_1655 | -
O3-Acetyl-L-serine acetate-lyase (adding hydrogen sulfide) | H2S2O3 + O-Acetyl-L-serine + trdrd <-> Acetate + H+ + Sulfite + L-Cysteine + trdox | cytosol | 2.5.1.47, 2.5.1.49 | cdf:CD630_15940 or cdf:CD630_18250 or cdf:CD630_16650 or pfla:Pflav_073950 | -
Citrate Oxaloacetate-Lyase (Forming Acetate From The Pro-S Carboxymethyl Group Of Citrate) | Citrate <-> Acetate + Oxaloacetate | cytosol | 4.1.3.6 | sia:M1425_0440 | -
thiazole phosphate synthesis | ATP + L-Tyrosine + L-Cysteine + 1-deoxy-D-xylulose5-phosphate -> 4-Hydroxy-benzylalcohol + H2O + CO2 + PPi + AMP + L-Alanine + 2 H+ + 4-Methyl-5--2-phosphoethyl-thiazole | cytosol | - | - | -
N-Acetylmuramoyl-Ala amidohydrolase | N-Acetylmuramoyl-Ala + H2O <-> N-Acetyl-D-muramoate + L-Alanine | cytosol | 3.5.1.28 | cpo:COPRO5265_1143 or pdc:CDIF630_02416 or phx:KGNDJEFE_00736 or cbol:CGC65_22710 or cno:NT01CX_2157 or cdf:CD630_35630 or carg:RSJ17_10895 or cdc:CD196_1488 or bacq:DOE78_23035 or cdf:CD630_01060 or ctyk:CTK_C04630 or cdc:CD196_0734 or pdc:CDIF630_03024 or cbk:CLL_A3205 or eat:EAT1b_2208 or cdrk:B9W14_18950 or aqt:FN924_06715 or pek:FFJ24_018405 or meku:HUW50_01510 or cdc:CD196_2625 or hmo:HM1_2867 or pdc:CDIF630_03047 or bacy:QF06_16205 or cdf:CD630_18980 or csq:CSCA_5254 or sth:STH1089 or micg:GJV80_20440 or hhw:NCTC503_02168 or aur:HMPREF9243_1865 or ctyk:CTK_C04620 or roc:HF520_02550 or bso:BSNT_10197 or fpf:DCC35_18615 | -
Protein biosynthesis | 0.5 L-Leucine + 0.5 L-Alanine + 0.25 L-Arginine + 0.5 L-Asparagine + 0.5 L-Aspartate + 0.05 L-Cysteine + 0.25 L-Glutamine + 0.5 L-Glutamate + 0.5 Glycine + 0.05 L-Histidine + 0.5 L-Isoleucine + 0.5 L-Lysine + 0.25 L-Methionine + 0.5 L-Phenylalanine + 0.25 L-Proline + 0.5 L-Serine + 0.5 L-Threonine + 0.05 L-Tryptophan + 0.25 L-Tyrosine + 0.5 L-Valine + H2O + 20 ATP -> Protein biosynthesis + 20 ADP + 20 Phosphate | cytosol | - | - | -
Biomass Reaction | 0.4 Protein biosynthesis + 0.15 RNA transcription + 0.05 DNA replication + 0.05 Lipid + 0.2 Cell Wall polymer + 0.2 Cofactor Pool + 20 H2O + 20 ATP -> Biomass + 20 ADP + 20 Phosphate | cytosol | - | - | -
4-hydroxy-benzyl-alcohol dehydrogenase | 4-Hydroxy-benzylalcohol + NAD <-> p-Hydroxybenzaldehyde + NADH + H+ | cytosol | - | - | -
tRNA-guanine:queuine tRNA-ribosyltransferase | Base Q + tRNA guanine <-> tRNA queuine + Guanine | cytosol | 2.4.2.29 | cdc:CD196_2644 or psf:PSE_3210 | -
6-Phospho-Beta-D-Glucosyl-(1->4)-D-Glucose 6-Phosphoglucohydrolase | cellobiose 6-phoshate + H2O <-> beta-D-Glucose + beta-D-Glucose 6-phosphate | cytosol | 3.2.1.86 | cdc:CD196_2921 or cdc:CD196_2927 or cdc:CD196_2907 or cdc:CD196_2871 or cdc:CD196_0374 or cdc:CD196_2887 or cdc:CD196_0767 or cdc:CD196_2731 | -
Atp:L-Selenomethione S-Adenosyltransferase | Selenomethionine + H2O + ATP <-> Se-Adenosylselenomethionine + Phosphate + PPi + H+ | cytosol | 2.5.1.6 | cdf:CD630_01300 | -
ATP:adenylylsulfate 3'-phosphotransferase | Adenylylselenate + ATP <-> 3'-Phosphoadenylylselenate + ADP + H+ | cytosol | 2.7.1.25 | age:AA314_06455 or dvn:HQ394_03370 or azz:DEW08_13305 or cace:CACET_c13400 or siw:GH266_22410 | -
UDP-N-acetyl-D-glucosamine:protein-O-beta-N-acetyl-D-glucosaminyl transferase | UDP-N-acetylglucosamine + [Protein]-L-serine <-> [Protein]-3-O-(N-acetyl-D-glucosaminyl)-L-serine + UDP | cytosol | 2.4.1.255 | aba:Acid345_4728 | -
precorrin-6Y C5,15-methyltransferase (decarboxylating) | Cobalt-precorrin 6B + 2 S-Adenosyl-L-methionine <-> Cobalt-precorrin 8 + CO2 + 2 S-Adenosyl-homocysteine + H+ | cytosol | 2.1.1.132 | cdc:CD196_3204 or mfs:MFS40622_0928 or cdc:CD196_3203 | -
2-Propyn-1-al:NAD+ oxidoreductase | 2-Propyn-1-al + H2O + NAD <-> Propynoate + NADH + 2 H+ | cytosol | 1.2.1.3 | cdc:CD196_2070 | -
rxn03282 | 5beta-Cholestane-3alpha,7alpha,26-triol + NAD <-> NADH + H+ + 3alpha,7alpha-Dihydroxy-5beta-cholestan-26-al | cytosol | 1.1.1.1 | pfu:PF0075 or toc:Toce_0214 | -
3alpha,7alpha-Dihydroxy-5beta-cholestan-26-al:NAD+ oxidoreductase | 3alpha,7alpha-Dihydroxy-5beta-cholestan-26-al + H2O + NAD <-> 3alpha,7alpha-Dihydroxy-5beta-cholestanate + NADH + 2 H+ | cytosol | 1.2.1.3 | cdc:CD196_2070 | -
(5-L-Glutamyl)-Peptide:Se-Methylselenocysteine 5-Glutamyltransferase | Se-Methylselenocysteine + (5-L-Glutamyl)-peptide <-> 5-L-Glutamyl-Se-methylselenocysteine + Peptide | cytosol | 2.3.2.2 | hpaz:K756_11830 or cdf:CD630_15340 | -
gamma-glutamyltranspeptidase family protein | Leukotriene C4 + H2O <-> LTD4 + 2-Aminoglutaric acid | cytosol | 2.3.2.2 | hpaz:K756_11830 or cdf:CD630_15340 | -
Gamma Glutamyl Beta Aminopropiononitrile Amidohydrolase | 2-Aminoglutaric acid + H+ + L-3-Cyanoalanine -> gamma-Glutamyl-3-aminopropiononitrile + H2O + CO2 | cytosol | - | hpaz:K756_11830 or cdf:CD630_15340 | -
2-oxoglutarate synthase | CO2 + H+ + Succinyl-CoA + Reducedferredoxin <-> CoA + 2-Oxoglutarate + Oxidizedferredoxin | cytosol | 1.2.7.3 | cdf:CD630_01160 or pdc:CDIF630_02431 or cdf:CD630_01170 or pdc:CDIF630_02672 or cdc:CD196_2063 or pdc:CDIF630_02671 or cdf:CD630_21980 or pdc:CDIF630_02669 or pfu:PF1771 or cdc:CD196_2060 or cdf:CD630_01180 or cdf:CD630_01150 or pdc:CDIF630_02670 | -
Monocarboxylic acid amide amidohydrolase | Monocarboxylic acid amide + H2O <-> Carboxylic acid + NH3 | cytosol | 3.5.1.4 | vei:Veis_0353 or fbt:D770_25305 or lagg:B0E33_10030 | -
Cyanoglycoside glucohydrolase | Cyanoglycoside + H2O <-> Cyanohydrin + D-Glucose | cytosol | 3.2.1.21 | now:GBF35_11770 or noa:BKM31_32915 | -
Fructokinase | ATP + D-Fructose <-> ADP + H+ + D-fructose-6-phosphate | cytosol | 2.7.1.1, 2.7.1.4 | cdc:CD196_1726 | -
3'(2'),5'-BISPHOSPHATE-NUCLEOTIDASE-RXN | Adenosine 3-5-bisphosphate + H2O -> Phosphate + AMP | cytosol | 3.1.3.7 | cdc:CD196_1175 or oho:Oweho_1258 or kst:KSMBR1_2007 or dal:Dalk_2742 or txy:Thexy_1257 | -
NADH:(quinone-acceptor) oxidoreductase | Vitamin K + NADH + H+ <-> Reduced Vitamin K + NAD | cytosol | 1.6.5.2 | dwd:DSCW_49790 or dat:HRM2_16600 or bbp:BBPR_1114 or cdf:CD630_08100 or rpj:N234_36945 or dto:TOL2_C35980 or cdc:CD196_1330 or mhi:Mhar_2273 | -
Methanol Hydrogen Peroxide Oxidoreductase | Methanol + H2O2 -> 2 H2O + Formaldehyde | cytosol | 1.11.1.21, 1.11.1.6, 1.11.1.7 | rsa:RSal33209_0845 | -
Histidinol dehydrogenase | H2O + 2 NAD + L-Histidinol <-> 2 NADH + 3 H+ + L-Histidine | cytosol | 1.1.1.23 | cdf:CD630_15820 | -
[enzyme]-S-sulfanylcysteine:tRNA-uridine sulfurtransferase(ATP-hydrolysing) | tRNA uridine + C15812 + ATP <-> tRNA containing s2U + C15811 + PPi + AMP | cytosol | 2.8.1.4 | rxy:Rxyl_1354 or pdc:CDIF630_01434 | -
dTDPglucose 4-epimerase | dTDPglucose <-> dTDP-galactose | cytosol | 5.1.3.2 | cdf:CD630_27140 or cdc:CD196_2555 | -
CTP:tRNA cytidylyltransferase | tRNA with a 3' cytidine + CTP <-> tRNA with a 3' CC + PPi + H+ | cytosol | 2.7.7.72 | taci:TDSAC_1224 or cdc:CD196_2312 or carg:RSJ17_11065 | -
ATP:tRNA adenylyltransferase | tRNA with a 3' CC + ATP <-> tRNA with a 3' CCA end + PPi + H+ | cytosol | 2.7.7.72 | taci:TDSAC_1224 or cdc:CD196_2312 or carg:RSJ17_11065 | -
UDP-glucose:ditrans,octacis-undecaprenyl-phosphate glucose phosphotransferase | (2Z,6Z,10Z,14Z,18Z,22Z,26Z,30Z,34E,38E)-3,7,11,15,19,23,27,31,35,39,43-undecamethyltetratetraconta-2,6,10,14,18,22,26,30,34,38,42-undecaen-1-yl phosphate + UDP-glucose <-> alpha-D-Glucopyranosyl-diphospho-ditrans,octacis-undecaprenol + UMP | cytosol | 2.7.8.31 | pbor:BSF38_00473 | -
4-(phosphonooxy)threonine:NAD oxidoreductase | NAD + 4-(Phosphonooxy)-threonine -> NADH + CO2 + 3-Amino-2-oxopropyl phosphate | cytosol | 1.1.1.262 | rhj:HZY79_12550 | -
Dihydrolipoamide Dehydrogenase | NAD + Dihydrolipoamide <-> Lipoamide + NADH + H+ | cytosol | 1.8.1.4 | cdc:CD196_0669 or cdc:CD196_0040 | -
PYRUVATEDECARB-RXN | Pyruvate + H+ + Lipoamide -> CO2 + S-Acetyldihydrolipoamide | cytosol | 1.2.4.1 | lgo:JCM16774_1759 or lhf:JCM16775_0837 or pmuc:ING2E5A_1489 | -
3-Methyl-2-Oxobutanoate:Lipoamide Oxidoreductase(Decarboxylating And Acceptor-2-Methylpropanoylating) | H+ + 3-Methyl-2-oxobutanoate + Lipoamide -> S-(2-Methylpropionyl)-dihydrolipoamide + CO2 | cytosol | 1.2.4.4 | vbs:EGM51_15505 | -
2-oxoisovalerate dehydrogenase, putative / 3-methyl-2-oxobutanoate dehydrogenase, putative / branched-chain alpha-keto acid dehydrogenase E1 alpha subunit, putative | 2-Oxo-3-methylvalerate + H+ + Lipoamide <-> S-(2-Methylbutanoyl)-dihydrolipoamide + CO2 | cytosol | 1.2.4.4 | vbs:EGM51_15505 | -
Purine-Nucleoside:Phosphate Ribosyltransferase | Purine + Ribose 1-phosphate -> Nebularine + Phosphate | cytosol | 2.4.2.1 | ols:Olsu_1422 or cdc:CD196_1084 | -
Cytochrome C Oxidase | 4 Cytochrome c2+ + O2 + 4 H+ <-> 4 Cytochrome c3+ + 2 H2O | cytosol | 1.7.2.1, 1.9.3.1 | hhy:Halhy_4875 | -
Aconitate Hydratase, Glyoxysome | Citrate <-> Isocitrate | cytosol | 4.2.1.3 | cdc:CD196_0782 | -
(S)-2-Aceto-2-hydroxybutanoate pyruvate-lyase (carboxylating) | 2-Hydroxyethyl-ThPP + 2-Oxobutyrate <-> TPP + 2-Aceto-2-hydroxybutanoate | cytosol | 2.2.1.6 | cdc:CD196_1437 | -
2-Acetolactate pyruvate-lyase (carboxylating) | Pyruvate + 2-Hydroxyethyl-ThPP <-> TPP + ALCTT | cytosol | 2.2.1.6 | cdc:CD196_1437 | -
Udp Glucose Nad 6 Oxidoreductase | H2O + NAD + UDP-glucose -> UDPglucuronate + NADH + 4 H+ | cytosol | - | cdc:CD196_2612 | -
Se-Adenosylselenohomocysteine hydrolase | Se-Adenosylselenohomocysteine + H2O <-> Selenohomocysteine + Adenosine | cytosol | 3.3.1.1 | prg:RB151_009590 | -
ATP:N-acetyl-D-glucosamine 1-phosphotransferase | ATP + N-Acetyl-beta-D-glucosamine <-> 2-acetamido-2-deoxy-1-O-phosphonato-alpha-D-glucopyranose + ADP + H+ | cytosol | 2.7.1.162 | mro:MROS_1678 or rtr:RTCIAT899_CH00165 | -
Sterol Nadph Oxygen Oxidoreductase 14 Methyl Cleaving | 2 Obtusifoliol + 2 NADPH + 3 O2 -> 2 delta8,14 -Sterol + 2 H2O + 2 NADP + 2 Formate + 4 H+ | cytosol | - | mmob:F6R98_20975 | -
Lanosterol Nadph Oxygen Oxidoreductase 14 Methyl Cleaving | 2 Lanosterol + 2 NADPH + 3 O2 -> 2 4,4-Dimethyl-5alpha-cholesta-8,14,24-trien-3beta-ol + 2 H2O + 2 NADP + 2 Formate + 4 H+ | cytosol | - | mmob:F6R98_20975 | -
Diphthine:ammonia ligase (ADP-forming) | Diphthine + ATP + NH3 <-> Diphthamide + ADP + Phosphate + H+ | cytosol | 6.3.1.14, 6.3.2.22 | pdc:CDIF630_01578 | -
Nicotinate Nucleotide Pyrophosphate Phosphoribosyltransferase Carboxylating | H+ + 5 PRPP + 3 Quinolinate -> 6 PPi + 13 CO + 3 Nicotinate ribonucleotide | cytosol | - | pdc:CDIF630_02610 | -
acetyl-CoA:corrinoid protein O-acetyltransferase | Corrinoid + Acetyl-CoA + 2 H+ <-> CO + Methylcorrinoid + CoA | cytosol | 2.3.1.169 | cdf:CD630_07280 | -
alcohol dehydrogenase [NAD(P)+] | Fenchyl alcohol + NAD <-> Geranial + NADH + H+ | cytosol | 1.1.1.71 | - | -
Aldehyde Dehydrogenase [Nad(P)+] | H2O + NAD + 2 H+ + Geranial <-> Decanoate + NADH | cytosol | 1.2.1.5 | - | -
Deoxycytidine kinase | ATP + Deoxycytidine -> H+ + dCMP + dGDP | cytosol | 2.7.1.74 | - | -
Deoxycytidine kinase | dGTP + Deoxycytidine <-> ADP + H+ + dCMP | cytosol | 2.7.1.74 | - | -
myristoyl-UDP-glucosyltransferase (monoglucosyl) | 1,2-Diacyl-sn-glycerol ditetradecanoyl + UDP-glucose <-> Monoglucosyl-1,2 dimyristoylglycerol + UDP | cytosol | - | - | -
Lipid composition | 0.005 Diglucosyl-1,2 dipalmitoylglycerol + 0.005 Diglucosyl-1,2 dimyristoylglycerol + 0.005 Monoglucosyl-1,2 dipalmitoylglycerol + 0.005 Phosphatidylglycerophosphate ditetradecanoyl + 0.005 Phosphatidylglycerophosphate dihexadecanoyl + 0.005 Phosphatidylglycerol dioctadecanoyl + 0.005 Monoglucosyl-1,2 dimyristoylglycerol -> Lipid | cytosol | - | - | -
myristoyl-UDP-glucosyltransferase (diglucosyl) | UDP-glucose + Monoglucosyl-1,2 dimyristoylglycerol <-> UDP + Diglucosyl-1,2 dimyristoylglycerol | cytosol | - | - | -
CDP-Diacylglycerol pyrophostatase (n-C16:0) | CDP-1,2-dihexadecanoylglycerol + H2O <-> 1,2-dihexadecanoyl-sn-glycerol 3-phosphate + CMP + H+ | cytosol | 3.6.1.26 | - | -
Phospholipase A1 (phosphatidate, n-C16:0) (periplasm) | H2O + 1,2-dihexadecanoyl-sn-glycerol 3-phosphate <-> H+ + Palmitate + 2-hexadecanoyl-sn-glycerol 3-phosphate | cytosol | 3.1.1.32 | - | -
Lysophospholipase L2 (2-acylglycerophosphotidate, n-C16:0) | 2-hexadecanoyl-sn-glycerol 3-phosphate + H2O <-> 2 H+ + Glycerol-3-phosphate + Palmitate | cytosol | 3.1.1.5 | - | -
Phosphatidylglycerol synthase (n-C16:0) | Glycerol-3-phosphate + CDP-1,2-dihexadecanoylglycerol <-> Phosphatidylglycerophosphate dihexadecanoyl + CMP | cytosol | 2.7.8.5 | - | -
Phosphatidylglycerol synthase (n-C14:0) | CDP-1,2-ditetradecanoylglycerol + Glycerol-3-phosphate <-> Phosphatidylglycerophosphate ditetradecanoyl + CMP | cytosol | 2.7.8.5 | - | -
Lysophospholipase L2 (2-acylglycerophosphotidate, n-C18:0) | 2-octadecanoyl-sn-glycerol 3-phosphate + H2O <-> 2 H+ + Glycerol-3-phosphate + ocdca | cytosol | 3.1.1.5 | - | -
Lysophospholipase L2 (2-acylglycerophosphotidate, n-C14:0) | 2-tetradecanoyl-sn-glycerol 3-phosphate + H2O <-> 2 H+ + Glycerol-3-phosphate + Myristic acid | cytosol | 3.1.1.5 | - | -
Phospholipase A1 (phosphatidate, n-C14:0) (periplasm) | H2O + 1,2-ditetradecanoyl-sn-glycerol 3-phosphate <-> H+ + Myristic acid + 2-tetradecanoyl-sn-glycerol 3-phosphate | cytosol | 3.1.1.32 | - | -
Phospholipase A1 (phosphatidate, n-C18:0) (periplasm) | H2O + 1,2-dioctadecanoyl-sn-glycerol 3-phosphate <-> H+ + ocdca + 2-octadecanoyl-sn-glycerol 3-phosphate | cytosol | 3.1.1.32 | - | -
(18:1) Desaturase | NADH + O2 + H+ + ocdca <-> octadecenoate + 2 H2O + NAD | cytosol | 1.14.99.- | - | -
b-ketoacyl synthetase (n-C18:1) | 15 NADPH + Acetyl-CoA + 22 H+ + 8 Malonyl-CoA <-> 7 H2O + 15 NADP + 9 CoA + 8 CO2 + octadecenoate | cytosol | - | - | -
diacylglycerol kinase (n-C16:0) | 1,2-Diacyl-sn-glycerol dihexadecanoyl + ATP <-> ADP + 1,2-dihexadecanoyl-sn-glycerol 3-phosphate | cytosol | 2.7.1.107 | - | -
Peptidoglycan synthesis | Undecaprenyl-diphospho-N-acetylmuramoyl-(N-acetylglucosamine)-L-alanyl-gamma-D-glutamyl-L-lysyl-D-alanyl-D-alanine + Undecaprenyl-diphospho-N-acetylmuramoyl--N-acetylglucosamine-L-ala-D-glu-meso-2-6-diaminopimeloyl-D-ala-D-ala + 4 ATP + H2O -> generic peptidoglycan (mass) + Bactoprenyl diphosphate + 0.5 D-Alanine + 4 ADP + 4 Phosphate | cytosol | - | - | -
Gram positive cell wall biosynthesis | 0.05 Teichoic acid + 1.5 generic peptidoglycan (mass) -> Cell Wall polymer | cytosol | - | - | -
RNA transcription | 0.5 CTP + 0.5 UTP + 2 ATP + 0.5 GTP + H2O -> RNA transcription + 2 ADP + 2 Phosphate + PPi | cytosol | - | - | -
diacylglycerol kinase (n-C14:0) | ATP + 1,2-Diacyl-sn-glycerol ditetradecanoyl <-> 1,2-ditetradecanoyl-sn-glycerol 3-phosphate + ADP | cytosol | 2.7.1.107 | - | -
CDP-Diacylglycerol pyrophostatase (n-C14:0) | CDP-1,2-ditetradecanoylglycerol + H2O <-> CMP + H+ + 1,2-ditetradecanoyl-sn-glycerol 3-phosphate | cytosol | 3.6.1.26 | - | -
nitrite oxidase | O2 + 2 Nitrite -> 2 H+ + 2 Nitrate | cytosol | - | - | -
rxn47121_c | UTP + Deoxyadenosine <-> UDP + H+ + dAMP | cytosol | - | - | -
Sodium Pump | 3 Na+ [extracellular] + H2O [extracellular] + ATP [cytosol] + 2 K+ [extracellular] <-> ADP [cytosol] + Phosphate [cytosol] + H+ [cytosol] + 2 K+ [cytosol] + 3 Na+ [cytosol] | several | 3.6.3.9, 7.2.2.l | - | -
Teichoic acid biosynthesis | N-Acetyl-beta-D-mannosaminyl-1,4-N-acetyl-D- glucosaminyldiphosphoundecaprenol + CDPglycerol -> CMP + Teichoic acid | cytosol | - | - | -
Protoporphyrinogen oxidase | 3 O2 + 6 H+ + ProtoporphyrinogenIX <-> 6 H2O + Protoporphyrin | cytosol | 1.3.3.4 | - | -
protoporphyrinogen oxidase (anaerobic) | 3 Fumarate + ProtoporphyrinogenIX <-> 3 Succinate + Protoporphyrin | cytosol | 1.3.3.4 | - | -
4-Aminobenzoate Hydroxylase | NADH-P-OR-NOP + O2 + 2 H+ + ABEE <-> NAD(P)+ + H2O + CO2 + p-Aminophenol | cytosol | 1.14.13.27 | - | -
4-Hydroxybenzoate,Nad(P)H:Oxygen Oxidoreductase (1-Hydroxylating, Decarboxylating) | O2 + 2 H+ + 4-Hydroxybenzoate + NADH-P-OR-NOP <-> H2O + CO2 + Quinol + NAD(P)+ | cytosol | 1.14.13.64 | - | -
4-amino-2-methyl-5-phosphomethylpyrimidine synthetase | H2O + NAD + AIR -> NADH + 2 Formate + 3 H+ + 4-Amino-5-phosphomethyl-2-methylpyrimidine | cytosol | - | - | -
palmitoyl-UDP-glucosyltransferase (monoglucosyl) | UDP-glucose + 1,2-Diacyl-sn-glycerol dihexadecanoyl <-> UDP + Monoglucosyl-1,2 dipalmitoylglycerol | cytosol | - | - | -
palmitoyl-UDP-glucosyltransferase (diglucosyl) | UDP-glucose + Monoglucosyl-1,2 dipalmitoylglycerol <-> UDP + Diglucosyl-1,2 dipalmitoylglycerol | cytosol | - | - | -
DNA replication | dATP + 0.5 dCTP + TTP + 0.5 dGTP + 4 ATP + H2O -> DNA replication + 4 ADP + 4 Phosphate + PPi | cytosol | - | - | -
Acetyl-Coa Carboxylase (Biotin-Dependent) | Carboxybiotin-carboxyl-carrier protein + Acetyl-CoA <-> Malonyl-CoA + Holo-[carboxylase] | cytosol | 6.4.1.2 | cdf:CD630_19360 or cdc:CD196_1817 | -
fatty acid synthase (n-C8:0), lumped reaction | 6 NADPH + Acetyl-CoA + 8 H+ + 3 Malonyl-CoA -> octanoate + 2 H2O + 6 NADP + 4 CoA + 3 CO2 | cytosol | - | - | -
fatty acid synthase (n-C10:0) | 2 NADPH + 3 H+ + Malonyl-CoA + octanoate -> H2O + 2 NADP + CoA + CO2 + Decanoate | cytosol | - | - | -
biotin carboxylase | ATP + H2CO3 + Holo-[carboxylase] <-> ADP + Phosphate + H+ + Carboxybiotin-carboxyl-carrier protein | cytosol | 6.3.4.14 | cdf:CD630_19380 | -
Fatty acid oxidation (tetradecanoate) | 6 NADH + PPi + AMP + 7 Acetyl-CoA + 7 H+ + 6 FADH2 -> Myristic acid + 6 H2O + ATP + 6 NAD + 7 CoA + 6 FAD | cytosol | - | - | -
RXN-11281 | neryl cation <-> alpha-terpinyl cation + H2 | cytosol | - | - | -
Phenylacetyl-CoA oxygenase/reductase | O2 + Phenylacetyl-CoA + H2 <-> 1,2-Dihydroxy-1,2-dihydrophenylacetyl-CoA | cytosol | - | - | -
1,2-Dihydroxy-1,2-dihydrophenylacetyl-CoA Hydratase/Isomerase/Ketothiolase complex | 1,2-Dihydroxy-1,2-dihydrophenylacetyl-CoA + 2 H2O + CoA <-> Acetyl-CoA + H+ + (3S)-3-Hydroxyadipyl-CoA + H2 | cytosol | - | - | -
Cofactor Pool | 0.005 Na+ + 0.005 Ca2+ + 0.005 K+ + 0.005 BIOT + 0.005 PAN + 0.005 Pyridoxol + 0.005 Folate + 0.005 Nicotinamide + 0.005 ABEE + 0.005 Riboflavin + 0.005 Thiamin + 0.005 Co2+ + 0.005 Mn2+ + 0.005 Mg + 0.005 Fe2+ + 0.005 Cl- + 0.005 Acetyl-CoA + 0.0005 CoA + 0.0005 FAD + 0.005 NAD + 0.005 NADH + 0.005 NADP + 0.005 NADPH + 0.005 ATP + 0.005 ADP + 0.5 Phosphate + 0.005 PPi + 0.005 GTP + 0.005 GDP -> Cofactor Pool | cytosol | - | - | -
Fatty acid oxidation (octadecanoate) | 8 NADH + PPi + AMP + 9 Acetyl-CoA + 9 H+ + 8 FADH2 -> 8 H2O + ATP + 8 NAD + 9 CoA + 8 FAD + ocdca | cytosol | - | - | -
Fatty acid oxidation (n-C16:0) | 7 NADH + PPi + AMP + 8 Acetyl-CoA + 8 H+ + 7 FADH2 -> 7 H2O + ATP + 7 NAD + 8 CoA + 7 FAD + Palmitate | cytosol | - | - | -
RXN-11289 | Isopentenyldiphosphate + DMAPP + H2 <-> PPi + 4 H+ + neryl diphosphate | cytosol | - | - | -
RXN-11280 | neryl diphosphate + 3 H+ <-> neryl cation + PPi | cytosol | - | - | -
RXN-11287 | alpha-terpinyl cation <-> H+ + (-)-beta-Phellandrene | cytosol | - | - | -
cardiolipin hydrolase (periplasm, n-C18:0) | cardiolipin tetraoctadecanoyl + H2O <-> 1,2-dioctadecanoyl-sn-glycerol 3-phosphate + Phosphatidylglycerol dioctadecanoyl | cytosol | - | - | -
cardiolipin synthase (periplasmic, n-C18:0) | 2 Phosphatidylglycerol dioctadecanoyl <-> Glycerol + cardiolipin tetraoctadecanoyl | cytosol | - | - | -

Genes: cdf:CD630_07280, mpz:Marpi_0688, mfz:AOB57_012800, tjr:TherJR_1765, taf:THA_710, mbu:Mbur_1899, nap:C3L23_05350, paih:ASL14_26080, pdc:CDIF630_00650, dei:C4375_17490, hho:HydHO_1391, arc:ABLL_1602, cpaf:C6V80_04745, aell:AELL_1564, emt:CPZ25_011810, pht:BLM14_10260, cdc:CD196_0477, afl:Aflv_1936, mev:Metev_1159, orm:HTY61_05640, ddf:DEFDS_0740, acp:A2cp1_2397, gpa:GPA_18190, mpy:Mpsy_3013, ome:OLMES_3581, wen:wHa_01880, rbe:RBE_0973, mmaz:MmTuc01_3093, jal:BZG29_19220, clj:CLJU_c28290, cthd:CDO33_10005, kst:KSMBR1_1896, mls:MSLAZ_1145, nap:C3L23_00405, rpg:MA5_02515, pseg:D3H65_14115, brn:D1F64_13535, aar:Acear_0873, gtl:EP073_00665, hebr:AEBR_0662, mzi:HWN40_06070, mgm:Mmc1_2943, ahs:AHALO_2094, mbu:Mbur_2108, mpli:E1742_00420, cdc:CD196_2089, cdf:CD630_22320, cdf:CD630_22310, tsh:Tsac_1655, cdc:CD196_2644, psf:PSE_3210, cdf:CD630_19360, cdc:CD196_1817, keu:S101446_02025, enf:AKI40_0896, vas:GT360_09370, kna:B0W47_00965, ksc:CD178_02739, enr:H650_10540, pzu:PHZ_c0552, lbq:CKQ53_14005, vcl:VCLMA_A1440, cdc:CD196_2921, cdc:CD196_2927, cdc:CD196_2907, cdc:CD196_2871, cdc:CD196_0374, cdc:CD196_2887, cdc:CD196_0767, cdc:CD196_2731, cdf:CD630_01300, age:AA314_06455, dvn:HQ394_03370, azz:DEW08_13305, cace:CACET_c13400, siw:GH266_22410, aba:Acid345_4728, cdc:CD196_3204, mfs:MFS40622_0928, cdc:CD196_3203, cdc:CD196_2070, pfu:PF0075, toc:Toce_0214, hpaz:K756_11830, cdf:CD630_15340, cpo:COPRO5265_1143, pdc:CDIF630_02416, phx:KGNDJEFE_00736, cbol:CGC65_22710, cno:NT01CX_2157, cdf:CD630_35630, carg:RSJ17_10895, cdc:CD196_1488, bacq:DOE78_23035, cdf:CD630_01060, ctyk:CTK_C04630, cdc:CD196_0734, pdc:CDIF630_03024, cbk:CLL_A3205, eat:EAT1b_2208, cdrk:B9W14_18950, aqt:FN924_06715, pek:FFJ24_018405, meku:HUW50_01510, cdc:CD196_2625, hmo:HM1_2867, pdc:CDIF630_03047, bacy:QF06_16205, cdf:CD630_18980, csq:CSCA_5254, sth:STH1089, micg:GJV80_20440, hhw:NCTC503_02168, aur:HMPREF9243_1865, ctyk:CTK_C04620, roc:HF520_02550, bso:BSNT_10197, fpf:DCC35_18615, cdf:CD630_01160, pdc:CDIF630_02431, cdf:CD630_01170, pdc:CDIF630_02672, cdc:CD196_2063, pdc:CDIF630_02671, cdf:CD630_21980, pdc:CDIF630_02669, pfu:PF1771, cdc:CD196_2060, cdf:CD630_01180, cdf:CD630_01150, pdc:CDIF630_02670, vei:Veis_0353, fbt:D770_25305, lagg:B0E33_10030, now:GBF35_11770, noa:BKM31_32915, cdc:CD196_1726, cdc:CD196_1175, oho:Oweho_1258, kst:KSMBR1_2007, dal:Dalk_2742, txy:Thexy_1257, dwd:DSCW_49790, dat:HRM2_16600, bbp:BBPR_1114, cdf:CD630_08100, rpj:N234_36945, dto:TOL2_C35980, cdc:CD196_1330, mhi:Mhar_2273, rsa:RSal33209_0845, cdf:CD630_15820, cdf:CD630_15940, cdf:CD630_18250, cdf:CD630_16650, pfla:Pflav_073950, rxy:Rxyl_1354, pdc:CDIF630_01434, cdf:CD630_27140, cdc:CD196_2555, taci:TDSAC_1224, cdc:CD196_2312, carg:RSJ17_11065, pbor:BSF38_00473, rhj:HZY79_12550, cdc:CD196_0669, cdc:CD196_0040, ols:Olsu_1422, cdc:CD196_1084, hhy:Halhy_4875, lgo:JCM16774_1759, lhf:JCM16775_0837, pmuc:ING2E5A_1489, cdf:CD630_19380, cdc:CD196_0782, cdc:CD196_1437, cdc:CD196_2612, prg:RB151_009590, mro:MROS_1678, rtr:RTCIAT899_CH00165, sia:M1425_0440, vbs:EGM51_15505, mmob:F6R98_20975, pdc:CDIF630_01578, pdc:CDIF630_02610